# Microbial metabolism in diverse environments - Oxalobacter aliiformigenes
KEGG pathway oal01120
Organism: Oxalobacter aliiformigenes (Prokaryotes > Bacteria > Betaproteobacteria > Oxalobacter)
Genes are placed on KEGG's reference pathway by orthology. The organism may not use every step.
Class: Pathway map

## Pentose phosphate pathway, non-oxidative phase, fructose-6P => ribose-5P (module M00007, complete in this genome)
(1) D-Fructose 6-phosphate + D-Glyceraldehyde 3-phosphate <=> D-Erythrose 4-phosphate + D-Xylulose 5-phosphate (R01067, EC 2.2.1.1). Catalysed by transketolase: tkt (NB647_00415).
(2) D-Erythrose 4-phosphate + D-Fructose 6-phosphate <=> Sedoheptulose 7-phosphate + D-Glyceraldehyde 3-phosphate. Sedoheptulose 7-phosphate + D-Glyceraldehyde 3-phosphate <=> D-Erythrose 4-phosphate + D-Fructose 6-phosphate (R08575, EC 2.2.1.2). Catalysed by transaldolase: tal (NB647_09300).
(3) Sedoheptulose 7-phosphate + D-Glyceraldehyde 3-phosphate <=> D-Ribose 5-phosphate + D-Xylulose 5-phosphate (R01641, EC 2.2.1.1). Catalysed by transketolase: tkt.
(4) D-Xylulose 5-phosphate <=> D-Ribulose 5-phosphate. D-Ribulose 5-phosphate <=> D-Xylulose 5-phosphate (R01529, EC 5.1.3.1). Catalysed by ribulose-phosphate 3-epimerase: rpe (NB647_02165).
(5) D-Ribulose 5-phosphate <=> D-Ribose 5-phosphate. D-Ribose 5-phosphate <=> D-Ribulose 5-phosphate (R01056, EC 5.3.1.6). Catalysed by ribose 5-phosphate isomerase A: rpiA (NB647_03820).

## Reductive pentose phosphate cycle (Calvin cycle) (module M00165, partly present)
(1) CO2 + D-Ribulose 1,5-bisphosphate <=> 3-Phospho-D-glycerate. Reaction R00024. No gene is listed for this step.
(2) 3-Phospho-D-glycerate <=> 3-Phospho-D-glyceroyl phosphate. ATP + 3-Phospho-D-glycerate <=> ADP + 3-Phospho-D-glyceroyl phosphate (R01512, EC 2.7.2.3). Catalysed by phosphoglycerate kinase: NB647_08270.
(3) 3-Phospho-D-glyceroyl phosphate <=> D-Glyceraldehyde 3-phosphate. D-Glyceraldehyde 3-phosphate + Orthophosphate + NAD+ <=> 3-Phospho-D-glyceroyl phosphate + NADH + H+ (R01061, EC 1.2.1.12). Catalysed by glyceraldehyde 3-phosphate dehydrogenase (phosphorylating): gap (NB647_00410).
(4) D-Glyceraldehyde 3-phosphate <=> Glycerone phosphate (R01015, EC 5.3.1.1). Catalysed by triosephosphate isomerase (TIM): tpiA (NB647_03160).
(5) D-Glyceraldehyde 3-phosphate + Glycerone phosphate <=> D-Fructose 1,6-bisphosphate. D-Fructose 1,6-bisphosphate <=> Glycerone phosphate + D-Glyceraldehyde 3-phosphate (R01068, EC 4.1.2.13). Catalysed by fructose-bisphosphate aldolase, class II: fba (NB647_08265).
(6) D-Fructose 1,6-bisphosphate <=> D-Fructose 6-phosphate. D-Fructose 1,6-bisphosphate + H2O <=> D-Fructose 6-phosphate + Orthophosphate (R00762, EC 3.1.3.11). Catalysed by fructose-1,6-bisphosphatase I: NB647_03900.
(7) D-Fructose 6-phosphate + D-Glyceraldehyde 3-phosphate <=> D-Erythrose 4-phosphate + D-Xylulose 5-phosphate. Reaction R01067 (tkt), as in step 1 of module M00007.
(8) D-Erythrose 4-phosphate + Glycerone phosphate <=> Sedoheptulose 1,7-bisphosphate. Sedoheptulose 1,7-bisphosphate <=> Glycerone phosphate + D-Erythrose 4-phosphate (R01829, EC 4.1.2.13). Catalysed by fructose-bisphosphate aldolase, class II: fba.
(9) From the product of step 7: D-Erythrose 4-phosphate + D-Fructose 6-phosphate <=> Sedoheptulose 7-phosphate + D-Glyceraldehyde 3-phosphate. Reaction R08575 (tal), as in step 2 of module M00007.
(10) From the product of step 8: Sedoheptulose 1,7-bisphosphate <=> Sedoheptulose 7-phosphate. Reaction R01845. No gene is listed for this step.
(11) Sedoheptulose 7-phosphate + D-Glyceraldehyde 3-phosphate <=> D-Ribose 5-phosphate + D-Xylulose 5-phosphate. Reaction R01641 (tkt), as in step 3 of module M00007.
(12) D-Ribose 5-phosphate <=> D-Ribulose 5-phosphate. Reaction R01056 (rpiA), as in step 5 of module M00007.
(13) From the product of step 11: D-Xylulose 5-phosphate <=> D-Ribulose 5-phosphate. Reaction R01529 (rpe), as in step 4 of module M00007.
(14) D-Ribulose 5-phosphate <=> D-Ribulose 1,5-bisphosphate. Reaction R01523. No gene is listed for this step.

## Reductive citrate cycle (Arnon-Buchanan cycle) (module M00173, partly present)
(1) Acetyl-CoA <=> Pyruvate. Reaction R01196 or R10866. No gene is listed for this step.
(2) Pyruvate <=> Phosphoenolpyruvate. ATP + Pyruvate + H2O <=> AMP + Phosphoenolpyruvate + Orthophosphate (R00199, EC 2.7.9.2). Catalysed by pyruvate, water dikinase: ppsA (NB647_08555).
(3) Phosphoenolpyruvate <=> Oxaloacetate. Orthophosphate + Oxaloacetate <=> H2O + Phosphoenolpyruvate + CO2 (R00345, EC 4.1.1.31). Catalysed by phosphoenolpyruvate carboxylase: ppc (NB647_09200).
* Alternative to steps 2-3: Pyruvate <=> Oxaloacetate. ATP + Pyruvate + HCO3- <=> ADP + Orthophosphate + Oxaloacetate (R00344, EC 6.4.1.1). Catalysed by pyruvate carboxylase: NB647_01410.
(4) Oxaloacetate <=> (S)-Malate. Reaction R00342. No gene is listed for this step.
(5) (S)-Malate <=> Fumarate. (S)-Malate <=> Fumarate + H2O (R01082, EC 4.2.1.2). Catalysed by fumarate hydratase, class I: NB647_08505.
(6) Fumarate <=> Succinate. Reaction R02164 or R00402. No gene is listed for this step.
(7) Succinate <=> Succinyl-CoA. ATP + Succinate + CoA <=> ADP + Orthophosphate + Succinyl-CoA (R00405, EC 6.2.1.5). Catalysed by succinyl-CoA synthetase alpha subunit: sucD (NB647_02325); succinyl-CoA synthetase beta subunit: sucC (NB647_02320).
(8) Succinyl-CoA <=> 2-Oxoglutarate. Reaction R01197. No gene is listed for this step.
(9) 2-Oxoglutarate <=> Isocitrate. Isocitrate + NADP+ <=> 2-Oxoglutarate + CO2 + NADPH + H+ (R00267, EC 1.1.1.42). Catalysed by isocitrate dehydrogenase: icd (NB647_00905).
(10) Isocitrate <=> cis-Aconitate. Isocitrate <=> cis-Aconitate + H2O (R01900, EC 4.2.1.3). Catalysed by aconitate hydratase A / 2-methylisocitrate dehydratase: acnA (NB647_09180).
(11) cis-Aconitate <=> Citrate. Citrate <=> cis-Aconitate + H2O (R01325, EC 4.2.1.3). Catalysed by aconitate hydratase A / 2-methylisocitrate dehydratase: acnA.
(12) Citrate <=> (3S)-Citryl-CoA. Reaction R01322. No gene is listed for this step.
(13) (3S)-Citryl-CoA <=> Oxaloacetate + Acetyl-CoA. Reaction R00354. No gene is listed for this step.

## Pentose phosphate pathway (Pentose phosphate cycle) (module M00004, partly present)
(1) beta-D-Glucose 6-phosphate <=> D-Glucono-1,5-lactone 6-phosphate. Reaction R02736 or R10907. No gene is listed for this step.
(2) D-Glucono-1,5-lactone 6-phosphate <=> 6-Phospho-D-gluconate. Reaction R02035. No gene is listed for this step.
(3) 6-Phospho-D-gluconate <=> D-Ribulose 5-phosphate. Reaction R01528 or R10221. No gene is listed for this step.
(4) D-Ribulose 5-phosphate <=> D-Xylulose 5-phosphate. Reaction R01529 (rpe), as in step 4 of module M00007.
(5) From the product of step 3: D-Ribulose 5-phosphate <=> D-Ribose 5-phosphate. Reaction R01056 (rpiA), as in step 5 of module M00007.
(6) D-Ribose 5-phosphate + D-Xylulose 5-phosphate <=> Sedoheptulose 7-phosphate + D-Glyceraldehyde 3-phosphate. Reaction R01641 (tkt), as in step 3 of module M00007.
(7) Sedoheptulose 7-phosphate + D-Glyceraldehyde 3-phosphate <=> D-Erythrose 4-phosphate + D-Fructose 6-phosphate. Reaction R08575 (tal), as in step 2 of module M00007.
(8) D-Erythrose 4-phosphate + D-Xylulose 5-phosphate <=> D-Fructose 6-phosphate + D-Glyceraldehyde 3-phosphate. Reaction R01067 (tkt), as in step 1 of module M00007.
(9) D-Fructose 6-phosphate <=> alpha-D-Glucose 6-phosphate. alpha-D-Glucose 6-phosphate <=> D-Fructose 6-phosphate (R13199, EC 5.3.1.9). Catalysed by glucose-6-phosphate isomerase: pgi (NB647_09290).
(10) alpha-D-Glucose 6-phosphate <=> beta-D-Glucose 6-phosphate (R02739, EC 5.3.1.9). Catalysed by glucose-6-phosphate isomerase: pgi.

## Formaldehyde assimilation, serine pathway (module M00346, partly present)
(1) Glycine <=> L-Serine. 5,10-Methylenetetrahydrofolate + Glycine + H2O <=> Tetrahydrofolate + L-Serine (R00945, EC 2.1.2.1). Catalysed by glycine hydroxymethyltransferase: NB647_01325.
(2) L-Serine <=> Hydroxypyruvate. L-Serine + Glyoxylate <=> Hydroxypyruvate + Glycine (R00588, EC 2.6.1.45). Catalysed by alanine-glyoxylate transaminase / serine-glyoxylate transaminase / serine-pyruvate transaminase: NB647_00815, NB647_02445.
(3) Hydroxypyruvate <=> D-Glycerate. D-Glycerate + NAD+ <=> Hydroxypyruvate + NADH + H+ (R01388, EC 1.1.1.81). Catalysed by glyoxylate/hydroxypyruvate reductase: NB647_02010.
(4) D-Glycerate <=> 2-Phospho-D-glycerate. D-Glycerate + ATP <=> 2-Phospho-D-glycerate + ADP (R08572, EC 2.7.1.165). Catalysed by glycerate 2-kinase: NB647_01435.
(5) 2-Phospho-D-glycerate <=> Phosphoenolpyruvate. 2-Phospho-D-glycerate <=> Phosphoenolpyruvate + H2O (R00658, EC 4.2.1.11). Catalysed by enolase 1/2/3: eno (NB647_06790).
(6) Phosphoenolpyruvate <=> Oxaloacetate. Reaction R00345 (ppc), as in step 3 of module M00173.
(7) Oxaloacetate <=> (S)-Malate. Reaction R00342. No gene is listed for this step.
(8) (S)-Malate <=> L-Malyl-CoA. Reaction R01256. No gene is listed for this step.
(9) L-Malyl-CoA <=> Glyoxylate. Reaction R00473. No gene is listed for this step.
(10) Glyoxylate <=> Glycine. Reaction R00588 (NB647_00815, NB647_02445), as in step 2 of module M00346.

## Further reactions
* Acetyl-CoA <=> Malonyl-CoA. ATP + Acetyl-CoA + HCO3- <=> ADP + Orthophosphate + Malonyl-CoA (R00742, EC 6.4.1.2). Catalysed by acetyl-CoA carboxylase, biotin carboxylase subunit: accC (NB647_02250); acetyl-CoA carboxylase carboxyl transferase subunit alpha: NB647_09365; acetyl-CoA carboxylase carboxyl transferase subunit beta: accD (NB647_03305); acetyl-CoA carboxylase biotin carboxyl carrier protein: accB (NB647_02255).
* 2-Hydroxymuconate <=> gamma-Oxalocrotonate (R03966, EC 5.3.2.6). Catalysed by 4-oxalocrotonate tautomerase: NB647_01320.
* 2-Hydroxy-5-methyl-cis,cis-muconate <=> 2-Oxo-5-methyl-cis-muconate (R05389, EC 5.3.2.6). Catalysed by 4-oxalocrotonate tautomerase: NB647_01320.
* Oxaloacetate + Acetyl-CoA <=> Citrate. Citrate + CoA <=> Acetyl-CoA + H2O + Oxaloacetate (R00351, EC 2.3.3.1). Catalysed by citrate synthase: gltA (NB647_04380).
* Isocitrate <=> Oxalosuccinate. Isocitrate + NADP+ <=> Oxalosuccinate + NADPH + H+ (R01899, EC 1.1.1.42). Catalysed by isocitrate dehydrogenase: icd.
* Oxalosuccinate <=> 2-Oxoglutarate. Oxalosuccinate <=> 2-Oxoglutarate + CO2 (R00268, EC 1.1.1.42). Catalysed by isocitrate dehydrogenase: icd.
* 2-Oxoglutarate <=> L-Glutamate. L-Glutamate + NADP+ + H2O <=> 2-Oxoglutarate + Ammonia + NADPH + H+ (R00248, EC 1.4.1.13, 1.4.1.4). Catalysed by glutamate dehydrogenase (NADP+): gdhA (NB647_02925); glutamate synthase (NADPH) large chain: NB647_03125; glutamate synthase (NADPH) small chain: NB647_03130.
* 5-Oxopentanoate <=> Glutarate. 5-Oxopentanoate + NAD+ + H2O <=> Glutarate + NADH + H+ (R02401, EC 1.2.1.20). Catalysed by succinate-semialdehyde dehydrogenase / glutarate-semialdehyde dehydrogenase: NB647_04910.
* Acetate <=> Acetyl phosphate. ATP + Acetate <=> ADP + Acetyl phosphate (R00315, EC 2.7.2.1). Catalysed by acetate kinase: NB647_02725.
* Acetate <=> Acetyl-CoA. ATP + Acetate + CoA <=> AMP + Diphosphate + Acetyl-CoA (R00235, EC 6.2.1.1). Catalysed by acetyl-CoA synthetase: acs (NB647_08500).
* CO2 <=> Formate. CO2 + Hydrogen <=> Formate (R12754, EC 1.17.98.5). Catalysed by formate dehydrogenase (hydrogenase) / hydrogen-dependent carbon dioxide reductase: fdhF (NB647_09755).
* Formate + Tetrahydrofolate <=> 10-Formyltetrahydrofolate. Tetrahydrofolate + Formate + ATP <=> ADP + Orthophosphate + 10-Formyltetrahydrofolate (R00943, EC 6.3.4.3). Catalysed by formate--tetrahydrofolate ligase: NB647_02455.
* 10-Formyltetrahydrofolate <=> 5,10-Methenyltetrahydrofolate. 5,10-Methenyltetrahydrofolate + H2O <=> 10-Formyltetrahydrofolate + H+ (R01655, EC 3.5.4.9). Catalysed by methylenetetrahydrofolate dehydrogenase (NADP+) / methenyltetrahydrofolate cyclohydrolase: folD (NB647_02055).
* 5,10-Methenyltetrahydrofolate <=> 5,10-Methylenetetrahydrofolate. 5,10-Methylenetetrahydrofolate + NADP+ <=> 5,10-Methenyltetrahydrofolate + NADPH (R01220, EC 1.5.1.5). Catalysed by methylenetetrahydrofolate dehydrogenase (NADP+) / methenyltetrahydrofolate cyclohydrolase: folD.
* L-Aspartate <=> 4-Phospho-L-aspartate. ATP + L-Aspartate <=> ADP + 4-Phospho-L-aspartate (R00480, EC 2.7.2.4). Catalysed by aspartate kinase: NB647_09355.
* 4-Phospho-L-aspartate <=> L-Aspartate 4-semialdehyde. L-Aspartate 4-semialdehyde + Orthophosphate + NADP+ <=> 4-Phospho-L-aspartate + NADPH + H+ (R02291, EC 1.2.1.11). Catalysed by aspartate-semialdehyde dehydrogenase: asd (NB647_03275).
* D-Fructose 6-phosphate <=> D-Fructose 1,6-bisphosphate. ATP + D-Fructose 6-phosphate <=> ADP + D-Fructose 1,6-bisphosphate (R00756, EC 2.7.1.11). Catalysed by ATP-dependent phosphofructokinase / diphosphate-dependent phosphofructokinase: NB647_10030.
* (Z)-But-2-ene-1,2,3-tricarboxylate <=> (2S,3R)-3-Hydroxybutane-1,2,3-tricarboxylate. (2S,3R)-3-Hydroxybutane-1,2,3-tricarboxylate <=> (Z)-But-2-ene-1,2,3-tricarboxylate + H2O (R04425, EC 4.2.1.99). Catalysed by aconitate hydratase A / 2-methylisocitrate dehydratase: acnA.
* Acetaldehyde <=> Acetate. Acetaldehyde + NAD+ + H2O <=> Acetate + NADH + H+ (R00710, EC 1.2.1.3). Catalysed by aldehyde dehydrogenase (NAD+): NB647_09745.
* Glycolate <=> Glyoxylate. Glycolate + NADP+ <=> Glyoxylate + NADPH + H+ (R00465, EC 1.1.1.79). Catalysed by glyoxylate/hydroxypyruvate reductase: NB647_02010.
* Succinate <=> Succinyl-CoA. Succinyl-CoA + Acetate <=> Acetyl-CoA + Succinate (R10343, EC 2.8.3.18). Catalysed by succinyl-CoA:acetate CoA-transferase: NB647_00730.
* (S)-Malate <=> Glyoxylate. (S)-Malate + CoA <=> Acetyl-CoA + H2O + Glyoxylate (R00472, EC 2.3.3.9). Catalysed by malate synthase: NB647_02785.
* Pyruvate <=> Phosphoenolpyruvate. ATP + Pyruvate <=> ADP + Phosphoenolpyruvate (R00200, EC 2.7.1.40). Catalysed by pyruvate kinase: pyk (NB647_01440).
* Pyruvate <=> Acetyl-CoA. Pyruvate + CoA + NAD+ <=> Acetyl-CoA + CO2 + NADH + H+ (R00209, EC 1.2.1.104). Catalysed by pyruvate dehydrogenase E1 component: aceE (NB647_02060); dihydrolipoyl dehydrogenase: lpdA (NB647_02070), lpdA (NB647_04400); pyruvate dehydrogenase E2 component (dihydrolipoyllysine-residue acetyltransferase): aceF (NB647_02065).
* Succinate semialdehyde <=> Succinate. Succinate semialdehyde + NAD+ + H2O <=> Succinate + NADH + H+ (R00713, EC 1.2.1.16). Catalysed by succinate-semialdehyde dehydrogenase / glutarate-semialdehyde dehydrogenase: NB647_04910.
* Succinate semialdehyde <=> Succinate. Succinate semialdehyde + NADP+ + H2O <=> Succinate + NADPH + H+ (R00714, EC 1.2.1.16, 1.2.1.79). Catalysed by succinate-semialdehyde dehydrogenase / glutarate-semialdehyde dehydrogenase: NB647_04910.
* L-Glutamate <=> L-Glutamine. 2 L-Glutamate + NADP+ <=> L-Glutamine + 2-Oxoglutarate + NADPH + H+ (R00114, EC 1.4.1.13). Catalysed by glutamate synthase (NADPH) large chain: NB647_03125; glutamate synthase (NADPH) small chain: NB647_03130.
* 2-Oxoglutarate <=> Succinyl-CoA. 2-Oxoglutarate + CoA + NAD+ <=> Succinyl-CoA + CO2 + NADH + H+ (R08549, EC 1.2.1.105). Catalysed by 2-oxoglutarate dehydrogenase E1 component: NB647_04390; dihydrolipoyl dehydrogenase: lpdA; 2-oxoglutarate dehydrogenase E2 component (dihydrolipoamide succinyltransferase): odhB (NB647_04395).
* L-Glutamate <=> 4-Aminobutanoate. L-Glutamate <=> 4-Aminobutanoate + CO2 (R00261, EC 4.1.1.15). Catalysed by glutamate decarboxylase: NB647_08740.
* L-Glutamate <=> L-Glutamyl-tRNA(Glu). tRNA(Glu) + L-Glutamate + ATP <=> L-Glutamyl-tRNA(Glu) + Diphosphate + AMP (R05578, EC 6.1.1.17). Catalysed by glutamyl-tRNA synthetase: gltX (NB647_03770).
* 3-Phospho-D-glycerate <=> 3-Phosphonooxypyruvate. 3-Phospho-D-glycerate + NAD+ <=> 3-Phosphonooxypyruvate + NADH + H+ (R01513, EC 1.1.1.95). Catalysed by D-3-phosphoglycerate dehydrogenase / 2-oxoglutarate reductase: NB647_07880.
* D-Fructose 6-phosphate <=> D-Erythrose 4-phosphate. D-Fructose 6-phosphate + Orthophosphate <=> Acetyl phosphate + D-Erythrose 4-phosphate + H2O (R00761, EC 4.1.2.22). Catalysed by xylulose-5-phosphate/fructose-6-phosphate phosphoketolase: NB647_01545.
* D-Fructose 6-phosphate <=> D-Fructose 1,6-bisphosphate. Diphosphate + D-Fructose 6-phosphate <=> Orthophosphate + D-Fructose 1,6-bisphosphate (R00764, EC 2.7.1.90). Catalysed by ATP-dependent phosphofructokinase / diphosphate-dependent phosphofructokinase: NB647_10030.
* D-Ribose 5-phosphate <=> 5-Phospho-alpha-D-ribose 1-diphosphate. ATP + D-Ribose 5-phosphate <=> AMP + 5-Phospho-alpha-D-ribose 1-diphosphate (R01049, EC 2.7.6.1). Catalysed by ribose-phosphate pyrophosphokinase: NB647_00350, NB647_00365.
* L-Serine <=> O-Acetyl-L-serine. L-Serine + Acetyl-CoA <=> O-Acetyl-L-serine + CoA (R00586, EC 2.3.1.30). Catalysed by serine O-acetyltransferase: cysE (NB647_09410).
* Hydrogen sulfide + O-Acetyl-L-serine <=> Acetate + L-Cysteine. O-Acetyl-L-serine + Hydrogen sulfide <=> L-Cysteine + Acetate (R00897, EC 2.5.1.47). Catalysed by cysteine synthase: cysK (NB647_04775).
* L-Serine <=> 5,10-Methylenetetrahydromethanopterin. L-Serine + 5,6,7,8-Tetrahydromethanopterin <=> 5,10-Methylenetetrahydromethanopterin + Glycine + H2O (R09099, EC 2.1.2.1). Catalysed by glycine hydroxymethyltransferase: NB647_01325.
* 2-Phospho-D-glycerate <=> 3-Phospho-D-glycerate (R01518, EC 5.4.2.11). Catalysed by 2,3-bisphosphoglycerate-dependent phosphoglycerate mutase: gpmA (NB647_01690); 2,3-bisphosphoglycerate-dependent phosphoglycerate mutase: NB647_02840.
* alpha-D-Glucose 6-phosphate <=> beta-D-Fructose 6-phosphate (R02740, EC 5.3.1.9). Catalysed by glucose-6-phosphate isomerase: pgi.
* 4-Hydroxybenzoate <=> Phenol. 4-Hydroxybenzoate <=> Phenol + CO2 (R01238, EC 4.1.1.61). Catalysed by flavin prenyltransferase: NB647_00785.
* L-Aspartate 4-semialdehyde <=> (2S,4S)-4-Hydroxy-2,3,4,5-tetrahydrodipicolinate. L-Aspartate 4-semialdehyde + Pyruvate <=> (2S,4S)-4-Hydroxy-2,3,4,5-tetrahydrodipicolinate + H2O (R10147, EC 4.3.3.7). Catalysed by 4-hydroxy-tetrahydrodipicolinate synthase: dapA (NB647_03135).
* D-Glucose 1-phosphate <=> UDP-glucose. UTP + D-Glucose 1-phosphate <=> Diphosphate + UDP-glucose (R00289, EC 2.7.7.9). Catalysed by UTP--glucose-1-phosphate uridylyltransferase: galU (NB647_03910), galU (NB647_08990).
* Ethanol <=> Acetaldehyde. Ethanol + NADP+ <=> Acetaldehyde + NADPH + H+ (R00746, EC 1.1.1.2). Catalysed by alcohol dehydrogenase (NADP+): NB647_07110.
* Ethanol <=> Acetaldehyde. Ethanol + NAD+ <=> Acetaldehyde + NADH + H+ (R00754, EC 1.1.1.1). Catalysed by alcohol dehydrogenase: NB647_06155.
* D-Fructose 1-phosphate <=> Glycerone phosphate. D-Fructose 1-phosphate <=> Glycerone phosphate + D-Glyceraldehyde (R02568, EC 4.1.2.13). Catalysed by fructose-bisphosphate aldolase, class II: fba.
* beta-D-Glucose <=> beta-D-Glucose 6-phosphate. ATP + beta-D-Glucose <=> ADP + beta-D-Glucose 6-phosphate (R01600, EC 2.7.1.2). Catalysed by glucokinase: NB647_08825.
* alpha-D-Glucose <=> alpha-D-Glucose 6-phosphate. ATP + alpha-D-Glucose <=> ADP + alpha-D-Glucose 6-phosphate (R01786, EC 2.7.1.2). Catalysed by glucokinase: NB647_08825.
* D-Glucose 1-phosphate <=> alpha-D-Glucose 6-phosphate (R00959, EC 5.4.2.2). Catalysed by phosphoglucomutase: NB647_02975.
* L-Homoserine <=> O-Phospho-L-homoserine. ATP + L-Homoserine <=> ADP + O-Phospho-L-homoserine (R01771, EC 2.7.1.39). Catalysed by homoserine kinase type II: NB647_01055.
* O-Phospho-L-homoserine <=> L-Threonine. O-Phospho-L-homoserine + H2O <=> L-Threonine + Orthophosphate (R01466, EC 4.2.3.1). Catalysed by threonine synthase: thrC (NB647_07905).
* L-Homoserine <=> L-Aspartate 4-semialdehyde. L-Homoserine + NAD+ <=> L-Aspartate 4-semialdehyde + NADH + H+ (R01773, EC 1.1.1.3). Catalysed by homoserine dehydrogenase: NB647_07775.
* L-Homoserine <=> L-Aspartate 4-semialdehyde. L-Homoserine + NADP+ <=> L-Aspartate 4-semialdehyde + NADPH + H+ (R01775, EC 1.1.1.3). Catalysed by homoserine dehydrogenase: NB647_07775.
* L-Homoserine <=> O-Succinyl-L-homoserine. Succinyl-CoA + L-Homoserine <=> CoA + O-Succinyl-L-homoserine (R01777, EC 2.3.1.46). Catalysed by homoserine O-acetyltransferase/O-succinyltransferase: NB647_01640.
* 2,4-Diketo-3-deoxy-L-fuconate <=> (S)-Lactate. 2,4-Diketo-3-deoxy-L-fuconate + H2O <=> (S)-Lactate + Pyruvate (R10691, EC 3.7.1.26). Catalysed by 2,4-didehydro-3-deoxy-L-rhamnonate hydrolase: NB647_06130.
* N-Succinyl-LL-2,6-diaminoheptanedioate <=> LL-2,6-Diaminoheptanedioate. N-Succinyl-LL-2,6-diaminoheptanedioate + H2O <=> Succinate + LL-2,6-Diaminoheptanedioate (R02734, EC 3.5.1.18). Catalysed by succinyl-diaminopimelate desuccinylase: dapE (NB647_04080).
* LL-2,6-Diaminoheptanedioate <=> meso-2,6-Diaminoheptanedioate (R02735, EC 5.1.1.7). Catalysed by diaminopimelate epimerase: dapF (NB647_09670).
* meso-2,6-Diaminoheptanedioate <=> L-Lysine. meso-2,6-Diaminoheptanedioate <=> L-Lysine + CO2 (R00451, EC 4.1.1.20). Catalysed by diaminopimelate decarboxylase: lysA (NB647_10345).
* L-Fuculose 1-phosphate <=> (S)-Lactaldehyde + Glycerone phosphate. L-Fuculose 1-phosphate <=> Glycerone phosphate + (S)-Lactaldehyde (R02262, EC 4.1.2.17). Catalysed by L-fuculose-phosphate aldolase: NB647_01760.
* O-Phospho-L-serine <=> 3-Phosphonooxypyruvate. O-Phospho-L-serine + 2-Oxoglutarate <=> 3-Phosphonooxypyruvate + L-Glutamate (R04173, EC 2.6.1.52). Catalysed by phosphoserine aminotransferase: serC (NB647_09635).
* 2,3,4,5-Tetrahydrodipicolinate <=> (2S,4S)-4-Hydroxy-2,3,4,5-tetrahydrodipicolinate. 2,3,4,5-Tetrahydrodipicolinate + NAD+ + H2O <=> (2S,4S)-4-Hydroxy-2,3,4,5-tetrahydrodipicolinate + NADH + H+ (R04198, EC 1.17.1.8). Catalysed by 4-hydroxy-tetrahydrodipicolinate reductase: dapB (NB647_00150).
* 2,3,4,5-Tetrahydrodipicolinate <=> (2S,4S)-4-Hydroxy-2,3,4,5-tetrahydrodipicolinate. 2,3,4,5-Tetrahydrodipicolinate + NADP+ + H2O <=> (2S,4S)-4-Hydroxy-2,3,4,5-tetrahydrodipicolinate + NADPH + H+ (R04199, EC 1.17.1.8). Catalysed by 4-hydroxy-tetrahydrodipicolinate reductase: dapB.
* 2,3,4,5-Tetrahydrodipicolinate <=> N-Succinyl-2-L-amino-6-oxoheptanedioate. Succinyl-CoA + 2,3,4,5-Tetrahydrodipicolinate + H2O <=> CoA + N-Succinyl-2-L-amino-6-oxoheptanedioate (R04365, EC 2.3.1.117). Catalysed by 2,3,4,5-tetrahydropyridine-2,6-dicarboxylate N-succinyltransferase: dapD (NB647_04085).
* N-Succinyl-LL-2,6-diaminoheptanedioate <=> N-Succinyl-2-L-amino-6-oxoheptanedioate. N-Succinyl-LL-2,6-diaminoheptanedioate + 2-Oxoglutarate <=> N-Succinyl-2-L-amino-6-oxoheptanedioate + L-Glutamate (R04475, EC 2.6.1.17). Catalysed by N-succinyldiaminopimelate aminotransferase: dapC (NB647_04090).
* Chloroacetaldehyde <=> Chloroacetic acid. Chloroacetaldehyde + NAD+ + H2O <=> Chloroacetic acid + NADH + H+ (R05286, EC 1.2.1.3). Catalysed by aldehyde dehydrogenase (NAD+): NB647_09745.
* Chloroacetic acid <=> Glycolate. Chloroacetic acid + H2O <=> Glycolate + Hydrochloric acid (R05287, EC 3.8.1.2). Catalysed by 2-haloacid dehalogenase: NB647_04605, NB647_06995.
* trans-3-Chloro-2-propene-1-ol <=> trans-3-Chloroallyl aldehyde. trans-3-Chloro-2-propene-1-ol + NAD+ <=> trans-3-Chloroallyl aldehyde + NADH + H+ (R05233, EC 1.1.1.1). Catalysed by alcohol dehydrogenase: NB647_06155.
* trans-3-Chloroallyl aldehyde <=> trans-3-Chloroacrylic acid. trans-3-Chloroallyl aldehyde + H2O <=> trans-3-Chloroacrylic acid + 2 H+ (R05237, EC 1.2.1.3). Catalysed by aldehyde dehydrogenase (NAD+): NB647_09745.
* cis-3-Chloro-2-propene-1-ol <=> cis-3-Chloroallyl aldehyde. cis-3-Chloro-2-propene-1-ol + NAD+ <=> cis-3-Chloroallyl aldehyde + NADH + H+ (R05234, EC 1.1.1.1). Catalysed by alcohol dehydrogenase: NB647_06155.
* cis-3-Chloroallyl aldehyde <=> cis-3-Chloroacrylic acid. cis-3-Chloroallyl aldehyde + H2O <=> cis-3-Chloroacrylic acid + 2 H+ (R05238, EC 1.2.1.3). Catalysed by aldehyde dehydrogenase (NAD+): NB647_09745.
* 1-Hydroxymethylnaphthalene <=> 1-Naphthaldehyde. 1-Hydroxymethylnaphthalene + NAD+ <=> 1-Naphthaldehyde + NADH + H+ (R06917, EC 1.1.1.1). Catalysed by alcohol dehydrogenase: NB647_06155.
* (2-Naphthyl)methanol <=> 2-Naphthaldehyde. (2-Naphthyl)methanol + NAD+ <=> 2-Naphthaldehyde + NADH + H+ (R06927, EC 1.1.1.1). Catalysed by alcohol dehydrogenase: NB647_06155.
* Phenylacetonitrile <=> Phenylacetic acid. Phenylacetonitrile + 2 H2O <=> Phenylacetic acid + Ammonia (R07855, EC 3.5.5.1). Catalysed by nitrilase: NB647_00540.
* Benzonitrile <=> Benzoate. Benzonitrile + 2 H2O <=> Benzoate + Ammonia (R05591, EC 3.5.5.1). Catalysed by nitrilase: NB647_00540.
* Trinitrotoluene <=> 4-Hydroxylamino-2,6-dinitrotoluene. Trinitrotoluene + 2 NADPH + 2 H+ <=> 4-Hydroxylamino-2,6-dinitrotoluene + 2 NADP+ + H2O (R08014, EC 1.-.-.-). Catalysed by N-ethylmaleimide reductase: NB647_03500.
* Trinitrotoluene <=> 4-Hydroxylamino-2,6-dinitrotoluene. Trinitrotoluene + 2 NADH + 2 H+ <=> 4-Hydroxylamino-2,6-dinitrotoluene + 2 NAD+ + H2O (R08017, EC 1.-.-.-). Catalysed by N-ethylmaleimide reductase: NB647_03500.
* Trinitrotoluene <=> 2-Hydroxylamino-4,6-dinitrotoluene. Trinitrotoluene + 2 NADH + 2 H+ <=> 2-Hydroxylamino-4,6-dinitrotoluene + 2 NAD+ + H2O (R08042, EC 1.-.-.-). Catalysed by N-ethylmaleimide reductase: NB647_03500.
* 3-Hydroxyaminophenol <=> Aminohydroquinone (R06988, EC 5.4.4.3). Catalysed by 3-(hydroxyamino)phenol mutase: glnA (NB647_08795).
* 3-Hydroxyaminophenol <=> 4-Aminocatechol (R09284, EC 5.4.4.3). Catalysed by 3-(hydroxyamino)phenol mutase: glnA.

## Other genes on the map
* fdx (NB647_09875): ISC system 2Fe-2S type ferredoxin [K04755]

## Modules complete in this genome
* Pentose phosphate pathway, non-oxidative phase, fructose-6P => ribose-5P (M00007)

## Related pathways
* Glycolysis / Gluconeogenesis; Citrate cycle (TCA cycle); Pentose phosphate pathway; Fructose and mannose metabolism; Purine metabolism; Glycine, serine and threonine metabolism; Lysine biosynthesis; Lysine degradation; Tyrosine metabolism; Phenylalanine metabolism; Benzoate degradation; Inositol phosphate metabolism; Pyruvate metabolism; Chloroalkane and chloroalkene degradation; Naphthalene degradation; Aminobenzoate degradation; Glyoxylate and dicarboxylate metabolism; Nitrotoluene degradation; Methane metabolism; Carbon fixation by Calvin cycle; Other carbon fixation pathways; Vitamin B6 metabolism; Nicotinate and nicotinamide metabolism; Nitrogen metabolism; Sulfur metabolism
